Organism: Homo sapiens
Category: Metabolic

Reactions and transport
1. NADH + Dihydroxyacetone phosphate + Hydrogen Ion => NAD + Glycerol 3-phosphate; catalysed by Glycerol-3-phosphate dehydrogenase [NAD(+)], cytoplasmic (GPD1)
2. Eicosanoyl-CoA + Glycerol 3-phosphate => Coenzyme A + LPA(20:0/0:0); catalysed by Glycerol-3-phosphate acyltransferase 1, mitochondrial (GPAM)
3. LPA(20:0/0:0) + Isononadecanoyl-CoA => Coenzyme A + PA(20:0/i-19:0); catalysed by 1-acyl-sn-glycerol-3-phosphate acyltransferase alpha (AGPAT1)
4. PA(20:0/i-19:0) + Water => Phosphate + DG(20:0/i-19:0/0:0); catalysed by Phosphatidate phosphatase LPIN1 (LPIN1)
5. Decanoyl-CoA + DG(20:0/i-19:0/0:0) => Coenzyme A + TG(20:0/i-19:0/10:0); catalysed by Diacylglycerol O-acyltransferase 1 (DGAT1)

Linked pathways
Glycolysis via Dihydroxyacetone phosphate

Proteins
Glycerol-3-phosphate acyltransferase 1, mitochondrial (GPAM, Q9HCL2); Glycerol-3-phosphate dehydrogenase [NAD(+)], cytoplasmic (GPD1, P21695); 1-acyl-sn-glycerol-3-phosphate acyltransferase alpha (AGPAT1, Q99943); Diacylglycerol O-acyltransferase 1 (DGAT1, O75907); Phosphatidate phosphatase LPIN1 (LPIN1, Q14693)

Metabolites
Coenzyme A; DG(20:0/i-19:0/0:0); Decanoyl-CoA; Dihydroxyacetone phosphate; Eicosanoyl-CoA; Glycerol 3-phosphate; Hydrogen Ion; Isononadecanoyl-CoA; LPA(20:0/0:0); NAD; NADH; PA(20:0/i-19:0); Phosphate; TG(20:0/i-19:0/10:0); Water

Summary
A triglyceride (TG, triacylglycerol, TAG, or triacylglyceride) is an ester derived from glycerol and three fatty acids. Triglycerides are the main constituents of body fat in humans and other animals, as well as vegetable fat. They are also present in the blood to enable the bidirectional transference of adipose fat and blood glucose from the liver, and are a major component of human skin oils. (Wikipedia) De novo biosynthesis of triglycerides is also known as the phosphatidic acid pathway, and it is mainly associated with the liver and adipose tissue. All membrane-localized enzymes are coloured dark green in the image. First, dihydroxyacetone phosphate (or glycerone phosphate) from glycolysis is used by the cytosolic enzyme glycerol-3-phosphate dehydrogenase [NAD(+)] to synthesize sn-glycerol 3-phosphate. Second, the mitochondrial outer membrane enzyme glycerol-3-phosphate acyltransferase esterifies an acyl-group to the sn-1 position of sn-glycerol 3-phosphate to form 1-acyl-sn-glycerol 3-phosphate (lysophosphatidic acid or LPA). The next three steps are localized to the endoplasmic reticulum membrane. The enzyme 1-acyl-sn-glycerol-3-phosphate acyltransferase converts LPA into phosphatidic acid (1,2-diacyl-sn-glycerol 3-phosphate) by esterifying an acyl-group to the sn-2 position of the glycerol backbone. Next, magnesium-dependent phosphatidate phosphatase catalyzes the conversion of phosphatidic acid into diacylglycerol. Last, the enzyme diacylglycerol O-acyltransferase synthesizes triacylglycerol from diacylglycerol and a fatty acyl-CoA.

References
PMID 18238778, PMID 21873652, PMID 16214399, PMID 8944226, PMID 24549054, PMID 7772607, PMID 14702039, PMID 17974005

Pathway: De Novo Triacylglycerol Biosynthesis TG(20:0/i-19:0/10:0) (SMP0034273, PW035175)